AGORA2 Staphylococcus aureus subsp aureus TCH130: Purine synthesis
Organism: Staphylococcus aureus subsp aureus TCH130
11 reactions and 11 genes.

- N6-(1,2-Dicarboxyethyl)-AMP <=> AMP + Fumarate in the cytosol. adenylsuccinate lyase (EC 4.3.2.2), encoded by HMPREF0774_RS16955.
- (S)-2-[5-Amino-1-(5-phospho-D-ribosyl)imidazole-4-carboxamido]succinate <=> 5-Amino-1-(5-Phospho-D-ribosyl)imidazole-4-carboxamide + Fumarate in the cytosol. adenylosuccinate lyase (EC 4.3.2.2), encoded by HMPREF0774_RS16955.
- 10-Formyltetrahydrofolate + 5-Amino-1-(5-Phospho-D-ribosyl)imidazole-4-carboxamide <=> 5-Formamido-1-(5-phospho-D-ribosyl)imidazole-4-carboxamide + 5,6,7,8-Tetrahydrofolate in the cytosol. Phosphoribosylaminoimidazolecarboxamide Formyltransferase (EC 2.1.2.3), encoded by 548474.3.1242_12.peg.
- H2O + IMP <=> 5-Formamido-1-(5-phospho-D-ribosyl)imidazole-4-carboxamide in the cytosol. IMP Cyclohydrolase (EC 2.1.2.3, 3.5.4.10), encoded by 548474.3.1242_12.peg.
- L-glutamine + H2O + 5-Phospho-alpha-D-ribose 1-diphosphate => L-glutamate + Diphosphate + 5-Phospho-beta-D-ribosylamine in the cytosol. Glutamine Phosphoribosyldiphosphate Amidotransferase (EC 2.4.2.14), encoded by 548474.3.1245.peg.
- ATP + Glycine + 5-Phospho-beta-D-ribosylamine => ADP + N1-(5-Phospho-D-ribosyl)glycinamide + H+ + phosphate in the cytosol. phosphoribosylglycinamide synthetase (EC 6.3.4.13), encoded by 548474.3.1241.peg.
- 10-Formyltetrahydrofolate + N1-(5-Phospho-D-ribosyl)glycinamide => N2-Formyl-N1-(5-phospho-D-ribosyl)glycinamide + H+ + 5,6,7,8-Tetrahydrofolate in the cytosol. phosphoribosylglycinamide formyltransferase, irreversible (EC 2.1.2.2), encoded by 548474.3.1243_3.peg.
- ATP + N2-Formyl-N1-(5-phospho-D-ribosyl)glycinamide + L-glutamine + H2O => ADP + 2-(Formamido)-N1-(5-phospho-D-ribosyl)acetamidine + L-glutamate + H+ + phosphate in the cytosol. Phosphoribosylformylglycinamidine Synthase (EC 6.3.5.3), encoded by 548474.3.1246_5.peg or 548474.3.1247_6.peg or 548474.3.1248_7.peg.
- ATP + 2-(Formamido)-N1-(5-phospho-D-ribosyl)acetamidine => ADP + 5-amino-1-(5-phospho-D-ribosyl)imidazole + 2 H+ + phosphate in the cytosol. phosphoribosylaminoimidazole synthase (EC 6.3.3.1), encoded by 548474.3.1244_8.peg.
- 5-amino-1-(5-phospho-D-ribosyl)imidazole + ATP + Bicarbonate => 5-amino-1-(5-phospho-D-ribosyl)imidazole-4-carboxylate + ADP + H+ + phosphate in the cytosol. Phosphoribosylaminoimidazole carboxylase (EC 4.1.1.21), encoded by 548474.3.1250_9.peg.
- 5-amino-1-(5-phospho-D-ribosyl)imidazole-4-carboxylate + L-aspartate + ATP => (S)-2-[5-Amino-1-(5-phospho-D-ribosyl)imidazole-4-carboxamido]succinate + ADP + H+ + phosphate in the cytosol. phosphoribosylaminoimidazolesuccinocarboxamide synthase (EC 6.3.2.6), encoded by 548474.3.1249_10.peg.